A KEGG organism pathway
Organism: Paenibacillus sp. FSL H7-0737 (Prokaryotes > Bacteria > Bacilli > Paenibacillus)
Projected from a reference pathway through KEGG orthologs, so not all of it need apply to this organism.

## Reactions
L-Tyrosine <=> 3-(4-Hydroxyphenyl)pyruvate. L-Tyrosine + 2-Oxoglutarate <=> 3-(4-Hydroxyphenyl)pyruvate + L-Glutamate (R00734, EC 2.6.1.9). Catalysed by histidinol-phosphate aminotransferase: H70737_21065.
4-Hydroxyphenylacetate => 3,4-Dihydroxyphenylacetate. 4-Hydroxyphenylacetate + Oxygen + NADH + H+ <=> 3,4-Dihydroxyphenylacetate + NAD+ + H2O (R02698, EC 1.14.14.9). Catalysed by 4-hydroxyphenylacetate 3-monooxygenase: H70737_12745.
3-Hydroxyphenylacetate => 3,4-Dihydroxyphenylacetate. 3-Hydroxyphenylacetate + Oxygen + NADH + H+ <=> 3,4-Dihydroxyphenylacetate + NAD+ + H2O (R03299, EC 1.14.14.9). Catalysed by 4-hydroxyphenylacetate 3-monooxygenase: H70737_12745.
3,4-Dihydroxyphenylethyleneglycol <=> 3,4-Dihydroxymandelaldehyde. 3,4-Dihydroxyphenylethyleneglycol + NAD+ <=> 3,4-Dihydroxymandelaldehyde + NADH + H+ (R04880, EC 1.1.1.1). Catalysed by S-(hydroxymethyl)glutathione dehydrogenase / alcohol dehydrogenase: H70737_16010; acetaldehyde dehydrogenase / alcohol dehydrogenase: H70737_22150; alcohol dehydrogenase, propanol-preferring: H70737_30070.

The pathway described above: Tyrosine metabolism - Paenibacillus sp. FSL H7-0737
KEGG pathway paej00350
Class: Metabolism > Amino acid metabolism
